Cardiolipin Biosynthesis CL(16:0/20:3(11Z,14Z,17Z)/18:0/18:2(9Z,12Z)) (SMP0207230)

Organism: Homo sapiens
Category: Metabolic

Description:
Cardiolipin (CL) is an important component of the inner mitochondrial membrane where it constitutes about 20% of the total lipid composition. It is essential for the optimal function of numerous enzymes that are involved in mitochondrial energy metabolism (Wikipedia). Cardiolipin biosynthesis occurs mainly in the mitochondria, but there also exists an alternative synthesis route for CDP-diacylglycerol that takes place in the endoplasmic reticulum. This second route may supplement this pathway. All membrane-localized enzymes are coloured dark green in the image. First, dihydroxyacetone phosphate (or glycerone phosphate) from glycolysis is used by the cytosolic enzyme glycerol-3-phosphate dehydrogenase [NAD(+)] to synthesize sn-glycerol 3-phosphate. Second, the mitochondrial outer membrane enzyme glycerol-3-phosphate acyltransferase esterifies an acyl-group to the sn-1 position of sn-glycerol 3-phosphate to form 1-acyl-sn-glycerol 3-phosphate (lysophosphatidic acid or LPA). Third, the enzyme 1-acyl-sn-glycerol-3-phosphate acyltransferase converts LPA into phosphatidic acid (PA or 1,2-diacyl-sn-glycerol 3-phosphate) by esterifying an acyl-group to the sn-2 position of the glycerol backbone. PA is then transferred to the inner mitochondrial membrane to continue cardiolipin synthesis. Fourth, magnesium-dependent phosphatidate cytidylyltransferase catalyzes the conversion of PA into CDP-diacylglycerol. Fifth, CDP-diacylglycerol--glycerol-3-phosphate 3-phosphatidyltransferase synthesizes phosphatidylglycerophosphate (PGP). Sixth, phosphatidylglycerophosphatase and protein-tyrosine phosphatase dephosphorylates PGP to form phosphatidylglycerol (PG). Last, cardiolipin synthase catalyzes the synthesis of cardiolipin by transferring a phosphatidyl group from a second CDP-diacylglycerol to PG. It requires a divalent metal cation cofactor.

Reactions among these elements:
1. Dihydroxyacetone phosphate + NADH => Glycerol 3-phosphate + NAD; enzyme: Glycerol-3-phosphate dehydrogenase [NAD(+)], cytoplasmic (GPD1)

Proteins:
Glycerol-3-phosphate dehydrogenase [NAD(+)], cytoplasmic (GPD1, P21695); 1-Acyl-sn-glycerol-3-phosphate acyltransferase epsilon (AGPAT5, Q9NUQ2); Phosphatidate cytidylyltransferase 2 (CDS2, O95674); CDP-diacylglycerol--glycerol-3-phosphate 3-phosphatidyltransferase, mitochondrial (PGS1, Q32NB8); Phosphatidylglycerophosphatase and protein-tyrosine phosphatase 1 (PTPMT1, Q8WUK0); Cardiolipin synthase (CRLS1, Q9UJA2); Glycerol-3-phosphate acyltransferase

Genes in the diagram:
GPAM

Metabolites:
CDP-DG(18:0/18:2(9Z,12Z)); Coenzyme A; Cytidine monophosphate; Cytidine triphosphate; Dihydroxyacetone phosphate; Eicosatrienoyl-CoA; Glycerol 3-phosphate; Hydrogen Ion; LysoPA(16:0/0:0); NAD; NADH; PG(16:0/16:0); Phosphate; Pyrophosphate; Water

References:
PMID 16678169, PMID 21173190, PMID 22409430, PMID 18238778, PMID 16460752, PMID 24549054, PMID 7772607, PMID 14702039, PMID 17974005